# Virion - Bacteriophage lambda - Salmonella enterica subsp. enterica serovar Gallinarum/pullorum RKS5078
KEGG pathway sel03258
Organism: Salmonella enterica subsp. enterica serovar Gallinarum/pullorum RKS5078 (Prokaryotes > Bacteria > Enterobacteria > Salmonella)
Genes are placed on KEGG's reference pathway by orthology. The organism may not use every step.
Class: Genetic Information Processing > Information processing in viruses

## Genes
* SPUL_1712: Enterobacteria phage tail tip assembly protein K [K26975]
